A KEGG organism pathway
Organism: Erythrobacter sp. BLCC-B19 (Prokaryotes > Bacteria > Alphaproteobacteria > Erythrobacter)
The steps and any description are KEGG's general ones. This genome's genes are matched to them by orthology.
Only part of this genome's gene assignments is listed here.

## Reactions
L-Tyrosine => L-Tyrosyl-tRNA(Tyr). ATP + L-Tyrosine + tRNA(Tyr) <=> AMP + Diphosphate + L-Tyrosyl-tRNA(Tyr) (R02918, EC 6.1.1.1). Catalysed by tyrosyl-tRNA synthetase: tyrS (PS060_13825).
L-Alanine => L-Alanyl-tRNA. ATP + L-Alanine + tRNA(Ala) <=> AMP + Diphosphate + L-Alanyl-tRNA (R03038, EC 6.1.1.7). Catalysed by alanyl-tRNA synthetase: alaS (PS060_12445).
L-Arginine => L-Arginyl-tRNA(Arg). ATP + L-Arginine + tRNA(Arg) <=> AMP + Diphosphate + L-Arginyl-tRNA(Arg) (R03646, EC 6.1.1.19). Catalysed by arginyl-tRNA synthetase: argS (PS060_10040).
L-Asparaginyl-tRNA(Asn) => L-Aspartyl-tRNA(Asn). L-Asparaginyl-tRNA(Asn) + L-Glutamate + Orthophosphate + ADP <=> L-Aspartyl-tRNA(Asn) + L-Glutamine + ATP + H2O (R04212, EC 6.3.5.6). Catalysed by aspartyl-tRNA(Asn)/glutamyl-tRNA(Gln) amidotransferase subunit A: gatA (PS060_01985); aspartyl-tRNA(Asn)/glutamyl-tRNA(Gln) amidotransferase subunit B: gatB (PS060_01965); aspartyl-tRNA(Asn)/glutamyl-tRNA(Gln) amidotransferase subunit C: gatC (PS060_01990).
L-Cysteine => L-Cysteinyl-tRNA(Cys). ATP + L-Cysteine + tRNA(Cys) <=> AMP + Diphosphate + L-Cysteinyl-tRNA(Cys) (R03650, EC 6.1.1.16). Catalysed by cysteinyl-tRNA synthetase: cysS (PS060_16535).
Glutaminyl-tRNA => L-Glutamyl-tRNA(Gln). Glutaminyl-tRNA + L-Glutamate + Orthophosphate + ADP <=> L-Glutamyl-tRNA(Gln) + L-Glutamine + ATP + H2O (R03905, EC 6.3.5.7). Catalysed by aspartyl-tRNA(Asn)/glutamyl-tRNA(Gln) amidotransferase subunit A: gatA; aspartyl-tRNA(Asn)/glutamyl-tRNA(Gln) amidotransferase subunit B: gatB; aspartyl-tRNA(Asn)/glutamyl-tRNA(Gln) amidotransferase subunit C: gatC.
Glycine => Glycyl-tRNA(Gly). ATP + Glycine + tRNA(Gly) <=> AMP + Diphosphate + Glycyl-tRNA(Gly) (R03654, EC 6.1.1.14). Catalysed by glycyl-tRNA synthetase beta chain: glyS (PS060_13765).
L-Histidine => L-Histidyl-tRNA(His). ATP + L-Histidine + tRNA(His) <=> AMP + Diphosphate + L-Histidyl-tRNA(His) (R03655, EC 6.1.1.21). Catalysed by histidyl-tRNA synthetase: hisS (PS060_06290).
L-Isoleucine => L-Isoleucyl-tRNA(Ile). ATP + L-Isoleucine + tRNA(Ile) <=> AMP + Diphosphate + L-Isoleucyl-tRNA(Ile) (R03656, EC 6.1.1.5). Catalysed by isoleucyl-tRNA synthetase: ileS (PS060_06065).
L-Leucine => L-Leucyl-tRNA. ATP + L-Leucine + tRNA(Leu) <=> AMP + Diphosphate + L-Leucyl-tRNA (R03657, EC 6.1.1.4). Catalysed by leucyl-tRNA synthetase: leuS (PS060_06615).
L-Lysine => L-Lysyl-tRNA. ATP + L-Lysine + tRNA(Lys) <=> AMP + Diphosphate + L-Lysyl-tRNA (R03658, EC 6.1.1.6). Catalysed by lysyl-tRNA synthetase, class I: PS060_11410.
L-Methionine => L-Methionyl-tRNA. ATP + L-Methionine + tRNA(Met) <=> AMP + Diphosphate + L-Methionyl-tRNA (R03659, EC 6.1.1.10). Catalysed by methionyl-tRNA synthetase: metG (PS060_14110).
L-Methionyl-tRNA + 10-Formyltetrahydrofolate <=> Tetrahydrofolate + N-Formylmethionyl-tRNA (R03940, EC 2.1.2.9). Catalysed by methionyl-tRNA formyltransferase: fmt (PS060_10625).
L-Phenylalanine => L-Phenylalanyl-tRNA(Phe). ATP + L-Phenylalanine + tRNA(Phe) <=> AMP + Diphosphate + L-Phenylalanyl-tRNA(Phe) (R03660, EC 6.1.1.20). Catalysed by phenylalanyl-tRNA synthetase alpha chain: pheS (PS060_05030); phenylalanyl-tRNA synthetase beta chain: pheT (PS060_05025).
L-Serine => L-Seryl-tRNA(Ser). ATP + L-Serine + tRNA(Ser) <=> AMP + Diphosphate + L-Seryl-tRNA(Ser) (R03662, EC 6.1.1.11). Catalysed by seryl-tRNA synthetase: serS (PS060_02300).
L-Threonine => L-Threonyl-tRNA(Thr). ATP + L-Threonine + tRNA(Thr) <=> AMP + Diphosphate + L-Threonyl-tRNA(Thr) (R03663, EC 6.1.1.3). Catalysed by threonyl-tRNA synthetase: thrS (PS060_05395).
L-Tryptophan => L-Tryptophanyl-tRNA(Trp). ATP + L-Tryptophan + tRNA(Trp) <=> AMP + Diphosphate + L-Tryptophanyl-tRNA(Trp) (R03664, EC 6.1.1.2). Catalysed by tryptophanyl-tRNA synthetase: trpS (PS060_02790).
L-Aspartate => L-Aspartyl-tRNA(Asp). tRNA(Asp) + L-Aspartate + ATP <=> L-Aspartyl-tRNA(Asp) + Diphosphate + AMP (R05577, EC 6.1.1.12). Catalysed by aspartyl-tRNA synthetase: aspS (PS060_15910).
L-Glutamate => L-Glutamyl-tRNA(Glu). tRNA(Glu) + L-Glutamate + ATP <=> L-Glutamyl-tRNA(Glu) + Diphosphate + AMP (R05578, EC 6.1.1.17). Catalysed by glutamyl-tRNA synthetase: gltX (PS060_04220), gltX (PS060_14355).
L-Serine => L-Seryl-tRNA(Sec). ATP + L-Serine + tRNA(Sec) <=> AMP + Diphosphate + L-Seryl-tRNA(Sec) (R08218, EC 6.1.1.11). Catalysed by seryl-tRNA synthetase: serS.

## Other genes on the map
PS060_14985: tRNA-Asn [K14220]
PS060_14850: tRNA-Asp [K14221]

This pathway is Aminoacyl-tRNA biosynthesis - Erythrobacter sp. BLCC-B19.
KEGG pathway erq00970
Class: Genetic Information Processing > Translation
